226185.9 (emmamglass/PATHGENN): Tryptophan metabolism
Organism: Enterococcus faecalis V583
5 reactions and 11 genes.
The model file names no subsystems; reactions are grouped by the subsystem or pathway that their identifiers have in BiGG, VMH, KEGG or MetaCyc, so a group may be only a fragment of its pathway.
The model names genes by KEGG entries, such as rsa:RSal33209_0845. These are probably homologs, not this organism's own genes.

reaction | equation | compartment | EC | gene rule | PMID
Hydorogen-peroxide:hydrogen-peroxide oxidoreductase | 2 3-Hydroxyanthranilate + 4 O2 => 2 O2- + Cinnavalininate + 2 H2O2 + 2 H+ | cytosol | 1.11.1.21, 1.11.1.6 | rsa:RSal33209_0845 or efa:EF1597 | -
2-Aminomuconate Aminohydrolase | o-Aminomuconate + H2O => NH3 + 4-Oxalocrotonate | cytosol | 3.5.99.5 | cber:B5D82_03520 or sur:STAUR_2724 | -
Indole Acetamide Hydrolase | Indole-3-acetamide + H2O => Indoleacetate + NH3 | cytosol | 3.5.1.4 | efa:EF2983 or spm:spyM18_2055 or vei:Veis_0353 or efa:EF0737 or lagg:B0E33_10030 | -
Indole-3-acetaldehyde:NAD+ oxidoreductase | Indoleacetaldehyde + H2O + NAD <=> NADH + 2 H+ + Indoleacetate | cytosol | 1.2.1.3 | sld:T261_0279 or efi:OG1RF_10198 | -
5-Hydroxyindoleacetaldehyde:NAD+ oxidoreductase | 5-Hydroxyindoleacetaldehyde + H2O + NAD <=> 5-Hydroxyindoleacetate + NADH + 2 H+ | cytosol | 1.2.1.3 | sld:T261_0279 or efi:OG1RF_10198 | -

Genes: rsa:RSal33209_0845, efa:EF1597, cber:B5D82_03520, sur:STAUR_2724, efa:EF2983, spm:spyM18_2055, vei:Veis_0353, efa:EF0737, lagg:B0E33_10030, sld:T261_0279, efi:OG1RF_10198